Cardiolipin Biosynthesis CL(18:1(9Z)/16:0/18:1(9Z)/18:4(6Z,9Z,12Z,15Z)) (SMP0651979)

Organism: Rattus norvegicus
Category: Metabolite Pathway / Metabolic
Propagated by homology from SMP0214098

Summary
Cardiolipin (CL) is an important component of the inner mitochondrial membrane where it constitutes about 20% of the total lipid composition. It is essential for the optimal function of numerous enzymes that are involved in mitochondrial energy metabolism (Wikipedia). Cardiolipin biosynthesis occurs mainly in the mitochondria, but there also exists an alternative synthesis route for CDP-diacylglycerol that takes place in the endoplasmic reticulum. This second route may supplement this pathway. All membrane-localized enzymes are coloured dark green in the image. First, dihydroxyacetone phosphate (or glycerone phosphate) from glycolysis is used by the cytosolic enzyme glycerol-3-phosphate dehydrogenase [NAD(+)] to synthesize sn-glycerol 3-phosphate. Second, the mitochondrial outer membrane enzyme glycerol-3-phosphate acyltransferase esterifies an acyl-group to the sn-1 position of sn-glycerol 3-phosphate to form 1-acyl-sn-glycerol 3-phosphate (lysophosphatidic acid or LPA). Third, the enzyme 1-acyl-sn-glycerol-3-phosphate acyltransferase converts LPA into phosphatidic acid (PA or 1,2-diacyl-sn-glycerol 3-phosphate) by esterifying an acyl-group to the sn-2 position of the glycerol backbone. PA is then transferred to the inner mitochondrial membrane to continue cardiolipin synthesis. Fourth, magnesium-dependent phosphatidate cytidylyltransferase catalyzes the conversion of PA into CDP-diacylglycerol. Fifth, CDP-diacylglycerol--glycerol-3-phosphate 3-phosphatidyltransferase synthesizes phosphatidylglycerophosphate (PGP). Sixth, phosphatidylglycerophosphatase and protein-tyrosine phosphatase dephosphorylates PGP to form phosphatidylglycerol (PG). Last, cardiolipin synthase catalyzes the synthesis of cardiolipin by transferring a phosphatidyl group from a second CDP-diacylglycerol to PG. It requires a divalent metal cation cofactor.

References
PMID 15057822, PMID 22673903, PMID 15489334, PMID 15632090